498718.3 (emmamglass/ProbioticsAndWomensHealth): Fatty acid elongation
Organism: Slackia equolifaciens
13 reactions and 3 genes.
The model file names no subsystems; reactions are grouped by the subsystem or pathway that their identifiers have in BiGG, VMH, KEGG or MetaCyc, so a group may be only a fragment of its pathway.
Identifiers like ols:Olsu_0283 are KEGG genes, often of other species, which seem to stand in for this genome's matching genes.

1. 3-Hydroxyacyl-Coa Dehydrogenase (C16:0) (rxn34739_c), EC 1.1.1.211, 1.1.1.35
   3-Oxopalmitoyl-CoA + NADH + H+ <=> NAD + (S)-3-Hydroxyhexadecanoyl-CoA  (cytosol)
   Genes: ols:Olsu_0283

2. Enoyl-Coa Hydratase (C16:0) (rxn34733_c), EC 4.2.1.17, 4.2.1.74
   (S)-3-Hydroxyhexadecanoyl-CoA <=> (2E)-Hexadecenoyl-CoA + H2O  (cytosol)
   Genes: gob:Gobs_2232 or aori:SD37_11980

3. 3-Hydroxyacyl-Coa Dehydrogenase (C8:0) (rxn34735_c), EC 1.1.1.211, 1.1.1.35
   3-Oxooctanoyl-CoA + NADH + H+ <=> NAD + (S)-Hydroxyoctanoyl-CoA  (cytosol)
   Genes: ols:Olsu_0283

4. Enoyl-Coa Hydratase (C8:0) (rxn34729_c), EC 4.2.1.17, 4.2.1.74
   (S)-Hydroxyoctanoyl-CoA <=> (2E)-Octenoyl-CoA + H2O  (cytosol)
   Genes: gob:Gobs_2232 or aori:SD37_11980

5. (3S)-3-Hydroxyacyl-CoA:NAD+ oxidoreductase (rxn06037_c), EC 1.1.1.-, 1.1.1.211, 1.1.1.35
   (S)-3-Hydroxyacyl-CoA + NAD <=> 3-Oxoacyl-CoA + NADH + H+  (cytosol)
   Genes: ols:Olsu_0283

6. 3-Hydroxyacyl-Coa Dehydrogenase (C10:0) (rxn34736_c), EC 1.1.1.211, 1.1.1.35
   3-Oxodecanoyl-CoA + NADH + H+ <=> NAD + (S)-Hydroxydecanoyl-CoA  (cytosol)
   Genes: ols:Olsu_0283

7. Enoyl-Coa Hydratase (C10:0) (rxn34730_c), EC 4.2.1.17, 4.2.1.74
   (S)-Hydroxydecanoyl-CoA <=> (2E)-Decenoyl-CoA + H2O  (cytosol)
   Genes: gob:Gobs_2232 or aori:SD37_11980

8. 3-Hydroxyacyl-Coa Dehydrogenase (C12:0) (rxn34737_c), EC 1.1.1.211, 1.1.1.35
   3-Oxododecanoyl-CoA + NADH + H+ <=> NAD + (S)-3-Hydroxydodecanoyl-CoA  (cytosol)
   Genes: ols:Olsu_0283

9. Enoyl-Coa Hydratase (C12:0) (rxn34731_c), EC 4.2.1.17, 4.2.1.74
   (S)-3-Hydroxydodecanoyl-CoA <=> (2E)-Dodecenoyl-CoA + H2O  (cytosol)
   Genes: gob:Gobs_2232 or aori:SD37_11980

10. 3-Hydroxyacyl-Coa Dehydrogenase (C6:0) (rxn34734_c), EC 1.1.1.211, 1.1.1.35
   3-Oxohexanoyl-CoA + NADH + H+ <=> NAD + (S)-Hydroxyhexanoyl-CoA  (cytosol)
   Genes: ols:Olsu_0283

11. Enoyl-Coa Hydratase (C6:0) (rxn34728_c), EC 4.2.1.-, 4.2.1.17, 4.2.1.74
   (S)-Hydroxyhexanoyl-CoA <=> H2O + (2E)-Hexenoyl-CoA  (cytosol)
   Genes: gob:Gobs_2232 or aori:SD37_11980

12. 3-Hydroxyacyl-Coa Dehydrogenase (C14:0) (rxn34738_c), EC 1.1.1.211, 1.1.1.35
   3-Oxotetradecanoyl-CoA + NADH + H+ <=> NAD + (S)-3-Hydroxytetradecanoyl-CoA  (cytosol)
   Genes: ols:Olsu_0283

13. Enoyl-Coa Hydratase (C14:0) (rxn34732_c), EC 4.2.1.17, 4.2.1.74
   (S)-3-Hydroxytetradecanoyl-CoA <=> (2E)-Tetradecenoyl-CoA + H2O  (cytosol)
   Genes: gob:Gobs_2232 or aori:SD37_11980

Genes: gob:Gobs_2232, aori:SD37_11980, ols:Olsu_0283